1950469.0 (lanl/friendlyNets): Pyrimidine metabolism
Organism: Bacteroidales bacterium UBA2930
46 reactions and 20 genes.
The model file names no subsystems; reactions are grouped by the subsystem or pathway that their identifiers have in BiGG, VMH, KEGG or MetaCyc, so a group may be only a fragment of its pathway.

1. ATP:CMP phosphotransferase, EC 2.7.4.14, 2.7.4.25
   ATP + CMP + H+ <-> ADP + CDP  (cytosol)
   Genes: MDA3823720.1

2. ATP:CDP phosphotransferase, EC 2.7.4.6
   ATP + CDP -> ADP + CTP  (cytosol)

3. CTP aminohydrolase, EC 3.5.4.13
   H2O + CTP + H+ -> NH3 + UTP  (cytosol)
   Genes: MDA3821865.1

4. Uridine triphosphate pyrophosphohydrolase, EC 3.6.1.19, 3.6.1.8
   H2O + UTP -> PPi + 2 H+ + UMP  (cytosol)
   Genes: MDA3821588.1

5. dATP:uridine 5'-phosphotransferase, EC 2.7.1.48
   dATP + Uridine <-> dADP + H+ + UMP  (cytosol)
   Genes: MDA3821784.1

6. Uridine 5'-monophosphate phosphohydrolase, EC 3.1.3.5
   H2O + UMP -> Phosphate + Uridine  (cytosol)
   Genes: MDA3823468.1 or MDA3823972.1

7. dTTP:uridine 5'-phosphotransferase, EC 2.7.1.48
   Uridine + TTP -> H+ + UMP + dTDP  (cytosol)
   Genes: MDA3821784.1

8. dGTP:uridine 5'-phosphotransferase, EC 2.7.1.48
   dGTP + Uridine <-> H+ + UMP + dGDP  (cytosol)
   Genes: MDA3821784.1

9. ATP:UMP phosphotransferase, EC 2.7.4.14, 2.7.4.22, 2.7.4.4
   ATP + H+ + UMP <-> ADP + UDP  (cytosol)
   Genes: MDA3822902.1

10. dCTP:uridine 5'-phosphotransferase, EC 2.7.1.48
   Uridine + dCTP <-> H+ + UMP + dCDP  (cytosol)
   Genes: MDA3821784.1

11. dUTP:uridine 5'-phosphotransferase, EC 2.7.1.48
   Uridine + dUTP <-> H+ + UMP + dUDP  (cytosol)
   Genes: MDA3821784.1

12. ITP:uridine 5'-phosphotransferase, EC 2.7.1.48
   ITP + Uridine <-> IDP + H+ + UMP  (cytosol)
   Genes: MDA3821784.1

13. dUTP:cytidine 5'-phosphotransferase, EC 2.7.1.48
   dUTP + Cytidine <-> dUDP + CMP + H+  (cytosol)
   Genes: MDA3821784.1

14. ATP:dCMP phosphotransferase, EC 2.7.4.14, 2.7.4.25
   dCMP + ATP + H+ <-> dCDP + ADP  (cytosol)
   Genes: MDA3823720.1

15. dCTP:cytidine 5'-phosphotransferase, EC 2.7.1.48
   dCTP + Cytidine <-> CMP + H+ + dCDP  (cytosol)
   Genes: MDA3821784.1

16. dGTP:cytidine 5'-phosphotransferase, EC 2.7.1.48
   dGTP + Cytidine <-> CMP + H+ + dGDP  (cytosol)
   Genes: MDA3821784.1

17. ATP:dTDP phosphotransferase, EC 2.7.4.6
   ATP + dTDP -> ADP + TTP  (cytosol)

18. dTTP:cytidine 5'-phosphotransferase, EC 2.7.1.48
   TTP + Cytidine -> CMP + H+ + dTDP  (cytosol)
   Genes: MDA3821784.1

19. UTP:uridine 5'-phosphotransferase, EC 2.7.1.48
   UTP + Uridine -> UDP + H+ + UMP  (cytosol)
   Genes: MDA3821784.1

20. GTP:uridine 5'-phosphotransferase, EC 2.7.1.48
   GTP + Uridine -> GDP + H+ + UMP  (cytosol)
   Genes: MDA3821784.1

21. ATP:uridine 5'-phosphotransferase, EC 2.7.1.48
   ATP + Uridine -> ADP + H+ + UMP  (cytosol)
   Genes: MDA3821784.1

22. dATP:cytidine 5'-phosphotransferase, EC 2.7.1.48
   dATP + Cytidine <-> CMP + H+ + dADP  (cytosol)
   Genes: MDA3821784.1

23. UTP:L-glutamine amido-ligase (ADP-forming), EC 6.3.4.2
   H2O + ATP + L-Glutamine + UTP -> ADP + Phosphate + L-Glutamate + CTP + 2 H+  (cytosol)
   Genes: MDA3824074.1

24. CTP diphosphohydrolase (diphosphate-forming), EC 3.6.1.-, 3.6.1.65, 3.6.1.8
   H2O + CTP -> PPi + CMP + 2 H+  (cytosol)
   Genes: MDA3821588.1

25. UTP:ammonia ligase(ADP-forming), EC 6.3.4.2
   ATP + NH3 + UTP -> ADP + Phosphate + CTP + 2 H+  (cytosol)
   Genes: MDA3824074.1

26. UTP:cytidine 5'-phosphotransferase, EC 2.7.1.48
   UTP + Cytidine -> UDP + CMP + H+  (cytosol)
   Genes: MDA3821784.1

27. orotidine-5'-phosphate carboxy-lyase (UMP-forming), EC 4.1.1.23
   Orotidylic acid + H+ -> UMP + CO2  (cytosol)
   Genes: MDA3823081.1

28. (S)-Dihydroorotate amidohydrolase, EC 3.5.2.3
   H2O + S-Dihydroorotate <-> N-Carbamoyl-L-aspartate + H+  (cytosol)
   Genes: MDA3823709.1

29. Cytidine-5'-monophosphate phosphohydrolase, EC 3.1.3.5, 3.1.3.91
   H2O + CMP -> Phosphate + Cytidine  (cytosol)
   Genes: MDA3823972.1 or MDA3823468.1

30. GTP:cytidine 5'-phosphotransferase, EC 2.7.1.-, 2.7.1.48
   GTP + Cytidine -> GDP + CMP + H+  (cytosol)
   Genes: MDA3821784.1

31. ATP:cytidine 5'-phosphotransferase, EC 2.7.1.-, 2.7.1.213, 2.7.1.48
   ATP + Cytidine -> ADP + CMP + H+  (cytosol)
   Genes: MDA3821784.1

32. hydrogen-carbonate:L-glutamine amido-ligase (ADP-forming, carbamate-phosphorylating), EC 6.3.5.5
   H2O + 2 ATP + L-Glutamine + H2CO3 -> 2 ADP + Phosphate + L-Glutamate + 2 H+ + Carbamoylphosphate  (cytosol)
   Genes: (MDA3821499.1 or MDA3823708.1) and MDA3824177.1

33. Carbamoyl-phosphate:L-aspartate carbamoyltransferase, EC 2.1.3.2
   L-Aspartate + Carbamoylphosphate -> Phosphate + H+ + N-Carbamoyl-L-aspartate  (cytosol)
   Genes: MDA3821112.1

34. dCTP aminohydrolase, EC 3.5.4.13
   H2O + H+ + dCTP -> NH3 + dUTP  (cytosol)
   Genes: MDA3821865.1

35. dUTP nucleotidohydrolase, EC 3.6.1.19, 3.6.1.23
   H2O + dUTP -> PPi + 2 H+ + dUMP  (cytosol)
   Genes: MDA3822974.1

36. 2'-Deoxyuridine 5'-monophosphate phosphohydrolase, EC 3.1.3.5
   H2O + dUMP -> Phosphate + Deoxyuridine  (cytosol)
   Genes: MDA3823972.1 or MDA3823972.1 or MDA3823468.1

37. deoxyuridine:orthophosphate 2-deoxy-D-ribosyltransferase, EC 2.4.2.1, 2.4.2.23, 2.4.2.3
   Phosphate + Deoxyuridine <-> Uracil + deoxyribose-1-phosphate  (cytosol)
   Genes: MDA3821671.1

38. UMP:diphosphate phospho-alpha-D-ribosyltransferase, EC 2.4.2.9
   Uracil + PRPP -> PPi + H+ + UMP  (cytosol)
   Genes: MDA3821113.1 and MDA3823809.1

39. NADPH:oxidized-thioredoxin oxidoreductase, EC 1.6.4.5, 1.8.1.9
   NADPH + H+ + trdox <-> NADP + trdrd  (cytosol)
   Genes: MDA3821547.1

40. ATP:UDP phosphotransferase, EC 2.7.4.6
   ATP + UDP -> ADP + UTP  (cytosol)

41. 2'-Deoxycytidine 5'-monophosphate phosphohydrolase, EC 3.1.3.-, 3.1.3.5
   H2O + dCMP -> Deoxycytidine + Phosphate  (cytosol)
   Genes: MDA3823972.1 or MDA3823468.1

42. ATP:deoxycitidine 5'-phosphotransferase, EC 2.7.1.145, 2.7.1.74
   ATP + Deoxycytidine -> ADP + H+ + dCMP  (cytosol)

43. dCMP aminohydrolase, EC 3.5.4.12
   H2O + H+ + dCMP -> dUMP + NH3  (cytosol)
   Genes: MDA3821152.1

44. Thymidylate 5'-phosphohydrolase, EC 3.1.3.35, 3.1.3.5
   dTMP + H2O -> Phosphate + Thymidine  (cytosol)
   Genes: MDA3823972.1 or MDA3823468.1

45. ATP:thymidine 5'-phosphotransferase, EC 2.7.1.21
   ATP + Thymidine -> ADP + H+ + dTMP  (cytosol)

46. ATP:dTMP phosphotransferase, EC 2.7.4.12, 2.7.4.13, 2.7.4.9
   ATP + H+ + dTMP -> ADP + dTDP  (cytosol)

Genes: MDA3823720.1, MDA3821784.1, MDA3823972.1, MDA3823468.1, MDA3823081.1, MDA3821152.1, MDA3823709.1, MDA3821588.1, MDA3821113.1, MDA3823809.1, MDA3824074.1, MDA3821112.1, MDA3821865.1, MDA3821499.1, MDA3823708.1, MDA3824177.1, MDA3822902.1, MDA3821671.1, MDA3822974.1, MDA3821547.1